blankName (saracardoso/Metabolic_Models): Transport reactions (part 15 of 21)
Organism: Homo sapiens
4034 reactions and 586 genes.

2828. Transport of 5(S)-HETE, Diffusion
   5(S)-HETE [cytosol] <-> 5(S)-HETE [extracellular]

2829. Transport of Taurodeoxycholate
   ATP [cytosol] + H2O [cytosol] + taurodeoxycholate [cytosol] -> ADP [cytosol] + H+ [cytosol] + Pi [cytosol] + taurodeoxycholate [extracellular]
   Genes: ABCB11 or ABCC3 or ABCC11 Closed in the default model.

2830. Transport of Prostaglandin A2, Intracellular
   prostaglandin A2 [mitochondria] -> prostaglandin A2 [cytosol] Closed in the default model.

2831. Transport of Lipoxin A4, Proton Symport
   H+ [cytosol] + lipoxin A4 [cytosol] <-> H+ [extracellular] + lipoxin A4 [extracellular]
   Evidence: PMID 7810593

2832. Transport of Lipoxin B4, Proton Symport
   H+ [cytosol] + lipoxin B4 [cytosol] -> H+ [extracellular] + lipoxin B4 [extracellular]
   Evidence: PMID 7810593 Closed in the default model.

2833. Transport of Anandamide, Diffusion
   anandamide [cytosol] <-> anandamide [extracellular]
   Evidence: PMID 15979096, 15930521

2834. Transport of 5, 6-EET, Active Transport
   5,6-EET [cytosol] + ATP [cytosol] + H2O [cytosol] -> ADP [cytosol] + H+ [cytosol] + Pi [cytosol] + 5,6-EET [extracellular]
   Evidence: PMID 9831619, 5555776, 23104810 Closed in the default model.

2835. Transport of 5, 6-EET, Diffusion
   5,6-EET [cytosol] <-> 5,6-EET [extracellular]

2836. Transport of 8, 9-EET, Diffusion
   8,9-EET [cytosol] <-> 8,9-EET [extracellular]

2837. Transport of 8, 9-EET, Active Transport
   8,9-EET [cytosol] + ATP [cytosol] + H2O [cytosol] -> ADP [cytosol] + H+ [cytosol] + Pi [cytosol] + 8,9-EET [extracellular]
   Evidence: PMID 9831619, 5555776, 23104810 Closed in the default model.

2838. Transport of 9 (10)-Epome, Active Transport
   9(10)-EpOME [cytosol] + ATP [cytosol] + H2O [cytosol] -> ADP [cytosol] + H+ [cytosol] + Pi [cytosol] + 9(10)-EpOME [extracellular]
   Evidence: PMID 9831619, 5555776, 23104810 Closed in the default model.

2839. Transport of 9 (10)-Epome, Diffusion
   9(10)-EpOME [cytosol] <-> 9(10)-EpOME [extracellular]

2840. Transport of 12 (13)-Epome, FATP
   12(13)-EpOME [cytosol] + ATP [cytosol] + H2O [cytosol] -> ADP [cytosol] + H+ [cytosol] + Pi [cytosol] + 12(13)-EpOME [extracellular]
   Evidence: PMID 9831619, 5555776, 23104810 Closed in the default model.

2841. Transport of 12 (13)-Epome, Diffusion
   12(13)-EpOME [cytosol] <-> 12(13)-EpOME [extracellular]

2842. Transport of 6-Oxo-Prostaglandin F1Alpha, Intracellular
   6-oxo-prostaglandin F1alpha [endoplasmic reticulum] <-> 6-oxo-prostaglandin F1alpha [cytosol]

2843. Transport of 5Beta-Cholestane-3Alpha, 7Alpha, 12Alpha, 24S, 25-Pentol, Active Transport
   ATP [cytosol] + H2O [cytosol] + 5beta-cholestane-3alpha,7alpha,12alpha,24s,25-pentol [cytosol] -> ADP [cytosol] + H+ [cytosol] + Pi [cytosol] + 5beta-cholestane-3alpha,7alpha,12alpha,24s,25-pentol [extracellular]
   Genes: ABCB11 or ABCC3 or ABCC11 Closed in the default model.

2844. Active Transport of 8-Dehydrocholesterol
   ATP [cytosol] + H2O [cytosol] + 8-Dehydrocholesterol [cytosol] -> ADP [cytosol] + H+ [cytosol] + Pi [cytosol] + 8-Dehydrocholesterol [extracellular] Closed in the default model.

2845. Transport of 8-Dehydrocholesterol, Diffusion
   8-Dehydrocholesterol [cytosol] -> 8-Dehydrocholesterol [extracellular] Closed in the default model.

2846. Transport of Acetyl-Alanine
   N-acetyl-L-alanine [cytosol] -> N-acetyl-L-alanine [extracellular] Closed in the default model.

2847. Transport of N-Acetyl-L-Asparagine
   N-acetyl-L-asparagine [cytosol] -> N-acetyl-L-asparagine [extracellular] Closed in the default model.

2848. Transport for Beta-Hydroxy-Beta-Methylbutyrate
   beta-hydroxy-beta-methylbutyrate [cytosol] <-> beta-hydroxy-beta-methylbutyrate [extracellular]

2849. Transport of 6-Trans-Leukotriene B4, Active Transport
   6-trans-LTB4 [cytosol] + ATP [cytosol] + H2O [cytosol] -> ADP [cytosol] + H+ [cytosol] + Pi [cytosol] + 6-trans-LTB4 [extracellular]
   Evidence: PMID 7966417

2850. Transport of Cis, Cis-11, 14-Eicosadienoyl Coenzyme A, Active Transport
   ATP [cytosol] + H2O [cytosol] + Cis,Cis-11,14-Eicosadienoic Acid [cytosol] -> ADP [cytosol] + H+ [cytosol] + Pi [cytosol] + Cis,Cis-11,14-Eicosadienoic Acid [extracellular]
   Evidence: PMID 24653705, 9831619, 5555776, 23104810

2851. Transport of Cis, Cis-11, 14-Eicosadienoyl Coenzyme A, Diffusion
   Cis,Cis-11,14-Eicosadienoic Acid [cytosol] -> Cis,Cis-11,14-Eicosadienoic Acid [extracellular] Closed in the default model.

2852. Transport of Androsterone Sulfate
   androsterone sulfate [cytosol] <-> androsterone sulfate [extracellular]
   Evidence: PMID 20649839, 16317684

2853. Transport of 5, 12, 20-Trihete, Active Transport
   5,12,20-TriHETE [cytosol] + ATP [cytosol] + H2O [cytosol] -> ADP [cytosol] + H+ [cytosol] + Pi [cytosol] + 5,12,20-TriHETE [extracellular]
   Evidence: PMID 7966417 Closed in the default model.

2854. Transport of Leukotriene B5, Active Transport
   ATP [cytosol] + H2O [cytosol] + leukotriene B5 [cytosol] -> ADP [cytosol] + H+ [cytosol] + Pi [cytosol] + leukotriene B5 [extracellular]
   Evidence: PMID 7966417

2855. Intracellular Transport of Cortisone
   cortisone [endoplasmic reticulum] -> cortisone [cytosol]
   Evidence: PMID 20649839, 16317684 Closed in the default model.

2856. Extracellular Transport of Cortisone
   cortisone [cytosol] <-> cortisone [extracellular]
   Evidence: PMID 20649839, 16317684

2857. Transport of Dodecanedioic Acid by FATP
   ATP [cytosol] + H2O [cytosol] + Dodecanedioic Acid [cytosol] -> ADP [cytosol] + H+ [cytosol] + Pi [cytosol] + Dodecanedioic Acid [extracellular]
   Evidence: PMID 24653705, 9831619, 5555776, 23104810 Closed in the default model.

2858. Transport of Dodecanedioic Acid by Diffusion
   Dodecanedioic Acid [cytosol] <-> Dodecanedioic Acid [extracellular]

2859. Transport of N-Formimidoyl-L-Glutamate
   N-formimino-L-glutamate [cytosol] -> N-formimino-L-glutamate [extracellular] Closed in the default model.

2860. Transport of Galactitol
   galactitol [cytosol] <-> galactitol [extracellular]

2861. Transport of Glycerol-2-Phosphate
   2 H+ [cytosol] + Glycerol 2-Phosphate [cytosol] -> 2 H+ [extracellular] + Glycerol 2-Phosphate [extracellular] Closed in the default model.

2862. Transport of Methylmalonate, Antiport with Phsophate
   methylmalonate [cytosol] + Pi [extracellular] -> Pi [cytosol] + methylmalonate [extracellular]
   Evidence: PMID 18213522 Closed in the default model.

2863. Transport of Hexadecanediocacid by FATP
   ATP [cytosol] + H2O [cytosol] + Hexadecanediocacid [cytosol] -> ADP [cytosol] + H+ [cytosol] + Pi [cytosol] + Hexadecanediocacid [extracellular]
   Evidence: PMID 24653705, 9831619, 5555776, 23104810

2864. Transport of Hexadecanediocacid by Diffusion
   Hexadecanediocacid [cytosol] -> Hexadecanediocacid [extracellular]
   Evidence: PMID 10331655, 11478366 Closed in the default model.

2865. Transport of Homogentisate
   homogentisate [cytosol] <-> homogentisate [extracellular]

2866. Transport of Homocitrulline
   Homocitrulline [cytosol] <-> Homocitrulline [extracellular]

2867. 3- (3-Hydroxyphenyl)Propionate Transport via Proton Symport, Reversible into Caco 2 Cells
   H+ [extracellular] + 3-(3-Hydroxy-Phenyl)Propionate [extracellular] <-> H+ [cytosol] + 3-(3-Hydroxy-Phenyl)Propionate [cytosol]
   Evidence: PMID 15479001, 12663291, 12739169

2868. Transport of Hexanoate, Peroxisome
   hexanoyl-CoA [peroxisome] -> hexanoyl-CoA [cytosol] Closed in the default model.

2869. MAR00169
   hexanoyl-CoA [cytosol] <-> hexanoyl-CoA [mitochondria]
   Genes: DBI

2870. Transport of Hexanoate, Cytosol
   hexanoyl-CoA [cytosol] <-> hexanoyl-CoA [extracellular]

2871. Transport of W-Carboxy Leukotriene B4, Active Transport
   20-COOH-LTB4 [cytosol] + ATP [cytosol] + H2O [cytosol] -> ADP [cytosol] + H+ [cytosol] + Pi [cytosol] + 20-COOH-LTB4 [extracellular]
   Evidence: PMID 7966417 Closed in the default model.

2872. Transport of W-Hydroxyl Leukotriene B4, Intracellular Transport
   20-OH-LTB4 [endoplasmic reticulum] + ATP [endoplasmic reticulum] + H2O [endoplasmic reticulum] -> 20-OH-LTB4 [cytosol] + ADP [endoplasmic reticulum] + H+ [endoplasmic reticulum] + Pi [endoplasmic reticulum]
   Evidence: PMID 7966417 Closed in the default model.

2873. Transport of W-Hydroxyl Leukotriene B4, Active Transport
   20-OH-LTB4 [cytosol] + ATP [cytosol] + H2O [cytosol] -> ADP [cytosol] + H+ [cytosol] + Pi [cytosol] + 20-OH-LTB4 [extracellular]
   Evidence: PMID 7966417 Closed in the default model.

2874. Transport of L-Pipecolic Acid by Sodium Symport, Extracellular
   Na+ [cytosol] + L-pipecolate [cytosol] <-> Na+ [extracellular] + L-pipecolate [extracellular]
   Evidence: PMID 7464982

2875. Transport of L-Pipecolic Acid by Sodium Symport, Intracellular
   Na+ [cytosol] + L-pipecolate [cytosol] <-> L-pipecolate [peroxisome] + Na+ [peroxisome]
   Evidence: PMID 7464982

2876. Transport of Lathosterol, Energy Dependant
   ATP [cytosol] + H2O [cytosol] + lathosterol [cytosol] -> ADP [cytosol] + H+ [cytosol] + Pi [cytosol] + lathosterol [extracellular] Closed in the default model.

2877. Transport of Lathosterol, Diffusion
   lathosterol [cytosol] <-> lathosterol [extracellular]

2878. Transport of (R)-Mevalonate
   (R)-mevalonate [cytosol] <-> (R)-mevalonate [extracellular]
   Evidence: PMID 3643925

2879. Transport of N- (Omega)-Hydroxyarginine, Diffusion
   N-(omega)-hydroxyarginine [cytosol] -> N-(omega)-hydroxyarginine [extracellular] Closed in the default model.

2880. Transport of Phenylacetate by Diffusion
   phenylacetate [cytosol] <-> phenylacetate [extracellular]

2881. Transport of Erythro-5-Hydroxy-L-Lysinium, Diffusion
   L-hydroxylysine [cytosol] <-> L-hydroxylysine [extracellular]

2882. Transport of O-Phospho-L-Serine, Diffusion
   3-phosphoserine [cytosol] <-> 3-phosphoserine [extracellular]

2883. Transport of L-Saccharopinate, Intracellular
   saccharopine [cytosol] -> saccharopine [mitochondria] Closed in the default model.

2884. Transport of L-Saccharopinate, Extracellular
   saccharopine [cytosol] -> saccharopine [extracellular] Closed in the default model.

2885. Transport of Sebacic Acid by Diffusion
   Sebacicacid [cytosol] <-> Sebacicacid [extracellular]
   Evidence: PMID 20086080, 16829065, 19801636, 10446294

2886. Transport of Suberic Acid by Diffusion
   Suberic Acid [cytosol] <-> Suberic Acid [extracellular]
   Evidence: PMID 20086080, 16829065, 19801636, 10446294

2887. Transport of Cis-5, 8-Tetradecadienoic Acid, Active Transport
   ATP [cytosol] + H2O [cytosol] + Cia-5,8, Tetradecadienoic Acid [cytosol] -> ADP [cytosol] + H+ [cytosol] + Pi [cytosol] + Cia-5,8, Tetradecadienoic Acid [extracellular]
   Evidence: PMID 24653705, 9831619, 5555776, 23104810 Closed in the default model.

2888. Transport of Cis-5, 8-Tetradecadienoic Acid, Diffusion
   Cia-5,8, Tetradecadienoic Acid [cytosol] -> Cia-5,8, Tetradecadienoic Acid [extracellular] Closed in the default model.

2889. Transport of L-Threonate by Active Transport
   ATP [cytosol] + H2O [cytosol] + threonate [cytosol] -> ADP [cytosol] + H+ [cytosol] + Pi [cytosol] + threonate [extracellular]
   Evidence: PMID 10420182 Closed in the default model.

2890. Transport of Urocanate
   urocanate [cytosol] <-> urocanate [extracellular]

2891. Transport of W-Hydroxyl Arachidonic Acid, Intracellular
   10-HETE [endoplasmic reticulum] + ATP [endoplasmic reticulum] + H2O [endoplasmic reticulum] -> 10-HETE [cytosol] + ADP [endoplasmic reticulum] + H+ [endoplasmic reticulum] + Pi [endoplasmic reticulum]
   Evidence: PMID 24653705, 9831619, 5555776, 23104810 Closed in the default model.

2892. Transport of Acetyl Isoleucine, Intracellular
   Acetyl Isoleucine (Chemspider Id: 9964364) [mitochondria] -> Acetyl Isoleucine (Chemspider Id: 9964364) [cytosol] Closed in the default model.

2893. Transport of Acetyl Isoleucine, Extracellular
   Acetyl Isoleucine (Chemspider Id: 9964364) [cytosol] -> Acetyl Isoleucine (Chemspider Id: 9964364) [extracellular] Closed in the default model.

2894. Transport of Acetyl Leucine, Intracellular
   N-Acetylleucine [mitochondria] -> N-Acetylleucine [cytosol] Closed in the default model.

2895. Transport of Acetyl Leucine, Extracellular
   N-Acetylleucine [cytosol] -> N-Acetylleucine [extracellular] Closed in the default model.

2896. Transport of Acetyl Homoserine, Intracellular
   Acetylhomoserine [mitochondria] -> Acetylhomoserine [cytosol] Closed in the default model.

2897. Transport of Acetyl Homoserine, Extracellular
   Acetylhomoserine [cytosol] -> Acetylhomoserine [extracellular] Closed in the default model.

2898. Transport of Phenylacetylglycine, Extracellular
   Phenylacetylglycine_phacgly [cytosol] -> Phenylacetylglycine_phacgly [extracellular] Closed in the default model.

2899. Transport of Estriol
   ATP [cytosol] + estriol [cytosol] + H2O [cytosol] -> ADP [cytosol] + estriol [extracellular] + H+ [cytosol] + Pi [cytosol]
   Evidence: PMID 19489700

2900. P-Cresol Uptake into the Liver
   P-Cresol [extracellular] -> P-Cresol [cytosol]
   Evidence: PMID 21343587 Closed in the default model.

2901. Transport of Trehalose, Reversible
   trehalose [extracellular] -> trehalose [cytosol]
   Evidence: PMID 12065209 Closed in the default model.

2902. Transport of 16Alpha-Hydroxyestrone
   16alpha-hydroxyestrone [cytosol] <-> 16alpha-hydroxyestrone [extracellular]
   Evidence: PMID 24870542

2903. Transport of Maltotetraose, Reversible
   maltotetraose [extracellular] <-> maltotetraose [cytosol]
   Evidence: PMID 24870542

2904. Transport of 6,7-Dihydrobiopterin
   dihydrobiopterin [cytosol] <-> dihydrobiopterin [extracellular]
   Evidence: PMID 24870542

2905. Transport of AlaArgCys, Extracellular
   H+ [extracellular] + Alanyl-Arginyl-Cysteine [extracellular] -> H+ [cytosol] + Alanyl-Arginyl-Cysteine [cytosol]
   Genes: SLC15A1 or SLC15A2 Closed in the default model.

2906. Transport of AlaArgGly, Extracellular
   H+ [extracellular] + Alanyl-Arginyl-Glycine [extracellular] -> H+ [cytosol] + Alanyl-Arginyl-Glycine [cytosol]
   Genes: SLC15A1 or SLC15A2 Closed in the default model.

2907. Transport of AlaAsnLeu, Extracellular
   H+ [extracellular] + Alanyl-Asparaginyl-Leucine [extracellular] -> H+ [cytosol] + Alanyl-Asparaginyl-Leucine [cytosol]
   Genes: SLC15A1 or SLC15A2 Closed in the default model.

2908. Transport of AlaGlyLys, Extracellular
   H+ [extracellular] + Alanyl-Glycyl-Lysine [extracellular] -> H+ [cytosol] + Alanyl-Glycyl-Lysine [cytosol]
   Genes: SLC15A1 or SLC15A2 Closed in the default model.

2909. Transport of AlaHisAla, Extracellular
   H+ [extracellular] + Alanyl-Histidyl-Alanine [extracellular] -> H+ [cytosol] + Alanyl-Histidyl-Alanine [cytosol]
   Genes: SLC15A1 or SLC15A2 Closed in the default model.

2910. Transport of AlaLysThr, Extracellular
   H+ [extracellular] + Alanyl-Lysine-Threonine [extracellular] -> H+ [cytosol] + Alanyl-Lysine-Threonine [cytosol]
   Genes: SLC15A1 or SLC15A2 Closed in the default model.

2911. Transport of ArgAlaAla, Extracellular
   H+ [extracellular] + Arginyl-Alanyl-Alanine [extracellular] -> H+ [cytosol] + Arginyl-Alanyl-Alanine [cytosol]
   Genes: SLC15A1 or SLC15A2 Closed in the default model.

2912. Transport of ArgAlaPhe, Extracellular
   H+ [extracellular] + Arginyl-Alanine-Phenylalanine [extracellular] -> H+ [cytosol] + Arginyl-Alanine-Phenylalanine [cytosol]
   Genes: SLC15A1 or SLC15A2 Closed in the default model.

2913. Transport of ArgAlaThr, Extracellular
   H+ [extracellular] + Arginyl-Alanyl-Threonine [extracellular] -> H+ [cytosol] + Arginyl-Alanyl-Threonine [cytosol]
   Genes: SLC15A1 or SLC15A2 Closed in the default model.

2914. Transport of ArgArg, Extracellular
   H+ [extracellular] + Arginyl-Arginine [extracellular] -> H+ [cytosol] + Arginyl-Arginine [cytosol]
   Genes: SLC15A1 or SLC15A2 Closed in the default model.

2915. Transport of ArgArgLys, Extracellular
   H+ [extracellular] + Arginyl-Arginyl-Lysine [extracellular] -> H+ [cytosol] + Arginyl-Arginyl-Lysine [cytosol]
   Genes: SLC15A1 or SLC15A2 Closed in the default model.

2916. Transport of ArgArgMet, Extracellular
   H+ [extracellular] + Arginyl-Arginyl-Metheonine [extracellular] -> H+ [cytosol] + Arginyl-Arginyl-Metheonine [cytosol]
   Genes: SLC15A1 or SLC15A2 Closed in the default model.

2917. Transport of ArgCysGly, Extracellular
   H+ [extracellular] + Arginyl-Cystinyl-Glycine [extracellular] -> H+ [cytosol] + Arginyl-Cystinyl-Glycine [cytosol]
   Genes: SLC15A1 or SLC15A2 Closed in the default model.

2918. Transport of ArgCysSer, Extracellular
   H+ [extracellular] + Arginyl-Cystinyl-Serine [extracellular] -> H+ [cytosol] + Arginyl-Cystinyl-Serine [cytosol]
   Genes: SLC15A1 or SLC15A2 Closed in the default model.

2919. Transport of ArgGluGlu, Extracellular
   H+ [extracellular] + Arginyl-Glutamyl-Glutamate [extracellular] -> H+ [cytosol] + Arginyl-Glutamyl-Glutamate [cytosol]
   Genes: SLC15A1 or SLC15A2 Closed in the default model.

2920. Transport of ArgGluPro, Extracellular
   H+ [extracellular] + Arginyl-Glutamyl-Proline [extracellular] -> H+ [cytosol] + Arginyl-Glutamyl-Proline [cytosol]
   Genes: SLC15A1 or SLC15A2 Closed in the default model.

2921. Transport of ArgGlyGly, Extracellular
   H+ [extracellular] + Arginyl-Glycyl-Glycine [extracellular] -> H+ [cytosol] + Arginyl-Glycyl-Glycine [cytosol]
   Genes: SLC15A1 or SLC15A2 Closed in the default model.

2922. Transport of ArgHisThr, Extracellular
   H+ [extracellular] + Arginyl-Histidyl-Threonine [extracellular] -> H+ [cytosol] + Arginyl-Histidyl-Threonine [cytosol]
   Genes: SLC15A1 or SLC15A2 Closed in the default model.

2923. Transport of ArgLeuPhe, Extracellular
   H+ [extracellular] + Arginyl-Leucyl-Phenylalanine [extracellular] -> H+ [cytosol] + Arginyl-Leucyl-Phenylalanine [cytosol]
   Genes: SLC15A1 or SLC15A2 Closed in the default model.

2924. Transport of ArgLysAsp, Extracellular
   H+ [extracellular] + Arginyl-Lysyl-Aspartate [extracellular] -> H+ [cytosol] + Arginyl-Lysyl-Aspartate [cytosol]
   Genes: SLC15A1 or SLC15A2 Closed in the default model.

2925. Transport of ArgPheArg, Extracellular
   H+ [extracellular] + Arginyl-Phenylalanine-Arginine [extracellular] -> H+ [cytosol] + Arginyl-Phenylalanine-Arginine [cytosol]
   Genes: SLC15A1 or SLC15A2 Closed in the default model.

2926. Transport of ArgProMet, Extracellular
   H+ [extracellular] + Arginyl-Prolyl-Methionine [extracellular] -> H+ [cytosol] + Arginyl-Prolyl-Methionine [cytosol]
   Genes: SLC15A1 or SLC15A2 Closed in the default model.

2927. Transport of ArgProThr, Extracellular
   H+ [extracellular] + Arginyl-Prolyl-Threonine [extracellular] -> H+ [cytosol] + Arginyl-Prolyl-Threonine [cytosol]
   Genes: SLC15A1 or SLC15A2 Closed in the default model.

2928. Transport of ArgSerSer, Extracellular
   H+ [extracellular] + Arginyl-Seryl-Serine [extracellular] -> H+ [cytosol] + Arginyl-Seryl-Serine [cytosol]
   Genes: SLC15A1 or SLC15A2 Closed in the default model.

2929. Transport of ArgtyrVal, Extracellular
   H+ [extracellular] + Argtyrval [extracellular] -> H+ [cytosol] + Argtyrval [cytosol]
   Genes: SLC15A1 or SLC15A2 Closed in the default model.

2930. Transport of ArgValCys, Extracellular
   H+ [extracellular] + Arginyl-Valyl-Cysteine [extracellular] -> H+ [cytosol] + Arginyl-Valyl-Cysteine [cytosol]
   Genes: SLC15A1 or SLC15A2 Closed in the default model.

2931. Transport of ArgValTrp, Extracellular
   H+ [extracellular] + Arginyl-Valyl-Tryptophan [extracellular] -> H+ [cytosol] + Arginyl-Valyl-Tryptophan [cytosol]
   Genes: SLC15A1 or SLC15A2 Closed in the default model.

2932. Transport of AsnAsnArg, Extracellular
   H+ [extracellular] + Asparaginyl-Asparaginyl-Arginine [extracellular] -> H+ [cytosol] + Asparaginyl-Asparaginyl-Arginine [cytosol]
   Genes: SLC15A1 or SLC15A2 Closed in the default model.

2933. Transport of AsnCysCys, Extracellular
   H+ [extracellular] + Asparaginyl-Cysteinyl-Cysteine [extracellular] -> H+ [cytosol] + Asparaginyl-Cysteinyl-Cysteine [cytosol]
   Genes: SLC15A1 or SLC15A2 Closed in the default model.

2934. Transport of AsnMetPro, Extracellular
   H+ [extracellular] + Asparaginyl-Methionyl-Proline [extracellular] -> H+ [cytosol] + Asparaginyl-Methionyl-Proline [cytosol]
   Genes: SLC15A1 or SLC15A2 Closed in the default model.

2935. Transport of AsnPheAsp, Extracellular
   H+ [extracellular] + Asparaginyl-Phenylalanyl-Aspartate [extracellular] -> H+ [cytosol] + Asparaginyl-Phenylalanyl-Aspartate [cytosol]
   Genes: SLC15A1 or SLC15A2 Closed in the default model.

2936. Transport of AsnPheCys, Extracellular
   H+ [extracellular] + Asparaginyl-Phenylalanyl-Cysteine [extracellular] -> H+ [cytosol] + Asparaginyl-Phenylalanyl-Cysteine [cytosol]
   Genes: SLC15A1 or SLC15A2 Closed in the default model.

2937. Transport of AsntyrGly, Extracellular
   H+ [extracellular] + Asparaginyl-Tyrosyl-Glycine [extracellular] -> H+ [cytosol] + Asparaginyl-Tyrosyl-Glycine [cytosol]
   Genes: SLC15A1 or SLC15A2 Closed in the default model.

2938. Transport of AsntyrPhe, Extracellular
   H+ [extracellular] + Asparaginyl-Tyrosyl-Phenylalanine [extracellular] -> H+ [cytosol] + Asparaginyl-Tyrosyl-Phenylalanine [cytosol]
   Genes: SLC15A1 or SLC15A2 Closed in the default model.

2939. Transport of AsntyrThr, Extracellular
   H+ [extracellular] + Asparaginyl-Tyrosyl-Threonine [extracellular] -> H+ [cytosol] + Asparaginyl-Tyrosyl-Threonine [cytosol]
   Genes: SLC15A1 or SLC15A2 Closed in the default model.

2940. Transport of AspAlaArg, Extracellular
   H+ [extracellular] + Asparaginyl-Alanyl-Arginine [extracellular] -> H+ [cytosol] + Asparaginyl-Alanyl-Arginine [cytosol]
   Genes: SLC15A1 or SLC15A2 Closed in the default model.

2941. Transport of AspAsnGlu, Extracellular
   H+ [extracellular] + Aspartyl-Asparaginyl-Glutamate [extracellular] -> H+ [cytosol] + Aspartyl-Asparaginyl-Glutamate [cytosol]
   Genes: SLC15A1 or SLC15A2 Closed in the default model.

2942. Transport of AspGlu, Extracellular
   H+ [extracellular] + Aspartyl-Glutamate [extracellular] -> H+ [cytosol] + Aspartyl-Glutamate [cytosol]
   Genes: SLC15A1 or SLC15A2 Closed in the default model.

2943. Transport of AspGluPro, Extracellular
   H+ [extracellular] + Aspartyl-Glutamyl-Proline [extracellular] -> H+ [cytosol] + Aspartyl-Glutamyl-Proline [cytosol]
   Genes: SLC15A1 or SLC15A2 Closed in the default model.

2944. Transport of AspGluTrp, Extracellular
   H+ [extracellular] + Aspartyl-Glutamyl-Tryptophan [extracellular] -> H+ [cytosol] + Aspartyl-Glutamyl-Tryptophan [cytosol]
   Genes: SLC15A1 or SLC15A2 Closed in the default model.

2945. Transport of AspHisCys, Extracellular
   H+ [extracellular] + Aspartyl-Histidyl-Cysteine [extracellular] -> H+ [cytosol] + Aspartyl-Histidyl-Cysteine [cytosol]
   Genes: SLC15A1 or SLC15A2 Closed in the default model.

2946. Transport of AspHisPro, Extracellular
   H+ [extracellular] + Aspartyl-Histidyl-Proline [extracellular] -> H+ [cytosol] + Aspartyl-Histidyl-Proline [cytosol]
   Genes: SLC15A1 or SLC15A2 Closed in the default model.

2947. Transport of AspLysGlu, Extracellular
   H+ [extracellular] + Aspartyl-Lysyl-Glutamate [extracellular] -> H+ [cytosol] + Aspartyl-Lysyl-Glutamate [cytosol]
   Genes: SLC15A1 or SLC15A2 Closed in the default model.

2948. Transport of AspLysHis, Extracellular
   H+ [extracellular] + Aspartyl-Lysyl-Histidine [extracellular] -> H+ [cytosol] + Aspartyl-Lysyl-Histidine [cytosol]
   Genes: SLC15A1 or SLC15A2 Closed in the default model.

2949. Transport of AspMetAsp, Extracellular
   H+ [extracellular] + Aspartyl-Methionyl-Aspartate [extracellular] -> H+ [cytosol] + Aspartyl-Methionyl-Aspartate [cytosol]
   Genes: SLC15A1 or SLC15A2 Closed in the default model.

2950. Transport of AspProLys, Extracellular
   H+ [extracellular] + Aspartyl-Prolyl-Lysine [extracellular] -> H+ [cytosol] + Aspartyl-Prolyl-Lysine [cytosol]
   Genes: SLC15A1 or SLC15A2 Closed in the default model.

2951. Transport of AspValAsn, Extracellular
   H+ [extracellular] + Aspartyl-Valyl-Asparagine [extracellular] -> H+ [cytosol] + Aspartyl-Valyl-Asparagine [cytosol]
   Genes: SLC15A1 or SLC15A2 Closed in the default model.

2952. Transport of CysAsnMet, Extracellular
   H+ [extracellular] + Cystyl-Asparaginyl-Methionine [extracellular] -> H+ [cytosol] + Cystyl-Asparaginyl-Methionine [cytosol]
   Genes: SLC15A1 or SLC15A2 Closed in the default model.

2953. Transport of CysAspPhe, Extracellular
   H+ [extracellular] + Cystyl-Aspartyl-Phenylalanine [extracellular] -> H+ [cytosol] + Cystyl-Aspartyl-Phenylalanine [cytosol]
   Genes: SLC15A1 or SLC15A2 Closed in the default model.

2954. Transport of CysCys, Extracellular
   H+ [extracellular] + Cystyl-Cysteine [extracellular] -> H+ [cytosol] + Cystyl-Cysteine [cytosol]
   Genes: SLC15A1 or SLC15A2 Closed in the default model.

2955. Transport of CysGlnMet, Extracellular
   H+ [extracellular] + Cystyl-Glutaminyl-Methionine [extracellular] -> H+ [cytosol] + Cystyl-Glutaminyl-Methionine [cytosol]
   Genes: SLC15A1 or SLC15A2 Closed in the default model.

2956. Transport of CysGluHis, Extracellular
   H+ [extracellular] + Cystyl-Glutamyl-Histidine [extracellular] -> H+ [cytosol] + Cystyl-Glutamyl-Histidine [cytosol]
   Genes: SLC15A1 or SLC15A2 Closed in the default model.

2957. Transport of CysGluTrp, Extracellular
   H+ [extracellular] + Cystyl-Glutamyl-Tryptophan [extracellular] -> H+ [cytosol] + Cystyl-Glutamyl-Tryptophan [cytosol]
   Genes: SLC15A1 or SLC15A2 Closed in the default model.

2958. Transport of CysLeuThr, Extracellular
   H+ [extracellular] + Cystyl-Leucyl-Threonine [extracellular] -> H+ [cytosol] + Cystyl-Leucyl-Threonine [cytosol]
   Genes: SLC15A1 or SLC15A2 Closed in the default model.

2959. Transport of CysSerMet, Extracellular
   H+ [extracellular] + Cystyl-Seryl-Methionine [extracellular] -> H+ [cytosol] + Cystyl-Seryl-Methionine [cytosol]
   Genes: SLC15A1 or SLC15A2 Closed in the default model.

2960. Transport of CystyrAsn, Extracellular
   H+ [extracellular] + Cystyl-Tyrosyl-Asparagine [extracellular] -> H+ [cytosol] + Cystyl-Tyrosyl-Asparagine [cytosol]
   Genes: SLC15A1 or SLC15A2 Closed in the default model.

2961. Transport of GlnAsnGln, Extracellular
   H+ [extracellular] + Glutaminyl-Asparaginyl-Glutamine [extracellular] -> H+ [cytosol] + Glutaminyl-Asparaginyl-Glutamine [cytosol]
   Genes: SLC15A1 or SLC15A2 Closed in the default model.

2962. Transport of GlnHisHis, Extracellular
   H+ [extracellular] + Glutaminyl-Histidyl-Histidine [extracellular] -> H+ [cytosol] + Glutaminyl-Histidyl-Histidine [cytosol]
   Genes: SLC15A1 or SLC15A2 Closed in the default model.

2963. Transport of GlnHisLys, Extracellular
   H+ [extracellular] + Glutaminyl-Histidyl-Lysine [extracellular] -> H+ [cytosol] + Glutaminyl-Histidyl-Lysine [cytosol]
   Genes: SLC15A1 or SLC15A2 Closed in the default model.

2964. Transport of GlnLysLys, Extracellular
   H+ [extracellular] + Glutaminyl-Lysyl-Lysine [extracellular] -> H+ [cytosol] + Glutaminyl-Lysyl-Lysine [cytosol]
   Genes: SLC15A1 or SLC15A2 Closed in the default model.

2965. Transport of GlnLysTrp, Extracellular
   H+ [extracellular] + Glutaminyl-Lysyl-Tryptophan [extracellular] -> H+ [cytosol] + Glutaminyl-Lysyl-Tryptophan [cytosol]
   Genes: SLC15A1 or SLC15A2 Closed in the default model.

2966. Transport of GlnProGlu, Extracellular
   H+ [extracellular] + Glutaminyl-Prolyl-Glutamate [extracellular] -> H+ [cytosol] + Glutaminyl-Prolyl-Glutamate [cytosol]
   Genes: SLC15A1 or SLC15A2 Closed in the default model.

2967. Transport of GlnTrpGlu, Extracellular
   H+ [extracellular] + Glutaminyl-Tryptophanyl-Glutamate [extracellular] -> H+ [cytosol] + Glutaminyl-Tryptophanyl-Glutamate [cytosol]
   Genes: SLC15A1 or SLC15A2 Closed in the default model.

2968. Transport of GlntyrLeu, Extracellular
   H+ [extracellular] + Glutaminyl-Tyrosyl-Leucine [extracellular] -> H+ [cytosol] + Glutaminyl-Tyrosyl-Leucine [cytosol]
   Genes: SLC15A1 or SLC15A2 Closed in the default model.

2969. Transport of GluArgLeu, Extracellular
   H+ [extracellular] + Glutaminyl-Arginyl-Leucine [extracellular] -> H+ [cytosol] + Glutaminyl-Arginyl-Leucine [cytosol]
   Genes: SLC15A1 or SLC15A2 Closed in the default model.

2970. Transport of GluAsnLeu, Extracellular
   H+ [extracellular] + Glutaminyl-Asparaginyl-Leucine [extracellular] -> H+ [cytosol] + Glutaminyl-Asparaginyl-Leucine [cytosol]
   Genes: SLC15A1 or SLC15A2 Closed in the default model.

2971. Transport of GluGlu, Extracellular
   H+ [extracellular] + Glutamyl-Glutamate [extracellular] -> H+ [cytosol] + Glutamyl-Glutamate [cytosol]
   Genes: SLC15A1 or SLC15A2 Closed in the default model.

2972. Transport of GluIleLys, Extracellular
   H+ [extracellular] + Glutamyl-Isoleucyl-Lysine [extracellular] -> H+ [cytosol] + Glutamyl-Isoleucyl-Lysine [cytosol]
   Genes: SLC15A1 or SLC15A2 Closed in the default model.

2973. Transport of GluLeu, Extracellular
   H+ [extracellular] + Glutamyl-Leucine [extracellular] -> H+ [cytosol] + Glutamyl-Leucine [cytosol]
   Genes: SLC15A1 or SLC15A2 Closed in the default model.

2974. Transport of GluMet, Extracellular
   H+ [extracellular] + Glutamyl-Methionine [extracellular] -> H+ [cytosol] + Glutamyl-Methionine [cytosol]
   Genes: SLC15A1 or SLC15A2 Closed in the default model.

2975. Transport of GluMetHis, Extracellular
   H+ [extracellular] + Glutamyl-Methioninyl-Histidine [extracellular] -> H+ [cytosol] + Glutamyl-Methioninyl-Histidine [cytosol]
   Genes: SLC15A1 or SLC15A2 Closed in the default model.

2976. Transport of GluThr, Extracellular
   H+ [extracellular] + Glutamyl-Threonine [extracellular] -> H+ [cytosol] + Glutamyl-Threonine [cytosol]
   Genes: SLC15A1 or SLC15A2 Closed in the default model.

2977. Transport of GluThrLys, Extracellular
   H+ [extracellular] + Glutamyl-Threonyl-Lysine [extracellular] -> H+ [cytosol] + Glutamyl-Threonyl-Lysine [cytosol]
   Genes: SLC15A1 or SLC15A2 Closed in the default model.

2978. Transport of GluTrpAla, Extracellular
   H+ [extracellular] + Glutamyl-Tryptophanyl-Alanine [extracellular] -> H+ [cytosol] + Glutamyl-Tryptophanyl-Alanine [cytosol]
   Genes: SLC15A1 or SLC15A2 Closed in the default model.

2979. Transport of GlyHisAsn, Extracellular
   H+ [extracellular] + Glycyl-Histidyl-Asparagine [extracellular] -> H+ [cytosol] + Glycyl-Histidyl-Asparagine [cytosol]
   Genes: SLC15A1 or SLC15A2 Closed in the default model.

2980. Transport of GlyHisLys, Extracellular
   H+ [extracellular] + Glycyl-Histidyl-Lysine [extracellular] -> H+ [cytosol] + Glycyl-Histidyl-Lysine [cytosol]
   Genes: SLC15A1 or SLC15A2 Closed in the default model.

2981. Transport of GlyLysCys, Extracellular
   H+ [extracellular] + Glycyl-Lysyl-Cysteine [extracellular] -> H+ [cytosol] + Glycyl-Lysyl-Cysteine [cytosol]
   Genes: SLC15A1 or SLC15A2 Closed in the default model.

2982. Transport of GlyLysPhe, Extracellular
   H+ [extracellular] + Glycyl-Lysyl-Phenylalanine [extracellular] -> H+ [cytosol] + Glycyl-Lysyl-Phenylalanine [cytosol]
   Genes: SLC15A1 or SLC15A2 Closed in the default model.

2983. Transport of GlytyrLys, Extracellular
   H+ [extracellular] + Glycyl-Tyrosyl-Lysine [extracellular] -> H+ [cytosol] + Glycyl-Tyrosyl-Lysine [cytosol]
   Genes: SLC15A1 or SLC15A2 Closed in the default model.

2984. Transport of GlyValHis, Extracellular
   H+ [extracellular] + Glycyl-Valyl-Histidine [extracellular] -> H+ [cytosol] + Glycyl-Valyl-Histidine [cytosol]
   Genes: SLC15A1 or SLC15A2 Closed in the default model.

2985. Transport of HisArgCys, Extracellular
   H+ [extracellular] + Histidyl-Arginyl-Cysteine [extracellular] -> H+ [cytosol] + Histidyl-Arginyl-Cysteine [cytosol]
   Genes: SLC15A1 or SLC15A2 Closed in the default model.

2986. Transport of HisArgSer, Extracellular
   H+ [extracellular] + Histidyl-Arginyl-Serine [extracellular] -> H+ [cytosol] + Histidyl-Arginyl-Serine [cytosol]
   Genes: SLC15A1 or SLC15A2 Closed in the default model.

2987. Transport of HisAsp, Extracellular
   H+ [extracellular] + Histidyl-Aspartate [extracellular] -> H+ [cytosol] + Histidyl-Aspartate [cytosol]
   Genes: SLC15A1 or SLC15A2 Closed in the default model.

2988. Transport of HisCysCys, Extracellular
   H+ [extracellular] + Histidyl-Cystyl-Cysteine [extracellular] -> H+ [cytosol] + Histidyl-Cystyl-Cysteine [cytosol]
   Genes: SLC15A1 or SLC15A2 Closed in the default model.

2989. Transport of HisGlnAla, Extracellular
   H+ [extracellular] + Histidyl-Glutaminyl-Alanine [extracellular] -> H+ [cytosol] + Histidyl-Glutaminyl-Alanine [cytosol]
   Genes: SLC15A1 or SLC15A2 Closed in the default model.

2990. Transport of HisGlu, Extracellular
   H+ [extracellular] + Histidyl-Glutamate [extracellular] -> H+ [cytosol] + Histidyl-Glutamate [cytosol]
   Genes: SLC15A1 or SLC15A2 Closed in the default model.

2991. Transport of HisGluGln, Extracellular
   H+ [extracellular] + Histidyl-Glutamyl-Glutamine [extracellular] -> H+ [cytosol] + Histidyl-Glutamyl-Glutamine [cytosol]
   Genes: SLC15A1 or SLC15A2 Closed in the default model.

2992. Transport of HisGlyLys, Extracellular
   H+ [extracellular] + Histidyl-Lysyl-Lysine [extracellular] -> H+ [cytosol] + Histidyl-Lysyl-Lysine [cytosol]
   Genes: SLC15A1 or SLC15A2 Closed in the default model.

2993. Transport of HisHisLys, Extracellular
   H+ [extracellular] + Histidyl-Histidyl-Lysine [extracellular] -> H+ [cytosol] + Histidyl-Histidyl-Lysine [cytosol]
   Genes: SLC15A1 or SLC15A2 Closed in the default model.

2994. Transport of HisLysAla, Extracellular
   H+ [extracellular] + Histidyl-Lysyl-Alanine [extracellular] -> H+ [cytosol] + Histidyl-Lysyl-Alanine [cytosol]
   Genes: SLC15A1 or SLC15A2 Closed in the default model.

2995. Transport of HisLysGlu, Extracellular
   H+ [extracellular] + Histidyl-Lysyl-Glutamate [extracellular] -> H+ [cytosol] + Histidyl-Lysyl-Glutamate [cytosol]
   Genes: SLC15A1 or SLC15A2 Closed in the default model.

2996. Transport of HisLysIle, Extracellular
   H+ [extracellular] + Histidyl-Lysyl-Isoleucine [extracellular] -> H+ [cytosol] + Histidyl-Lysyl-Isoleucine [cytosol]
   Genes: SLC15A1 or SLC15A2 Closed in the default model.

2997. Transport of HisLysThr, Extracellular
   H+ [extracellular] + Histidyl-Lysyl-Threonine [extracellular] -> H+ [cytosol] + Histidyl-Lysyl-Threonine [cytosol]
   Genes: SLC15A1 or SLC15A2 Closed in the default model.

2998. Transport of HisLysVal, Extracellular
   H+ [extracellular] + Histidyl-Lysyl-Valine [extracellular] -> H+ [cytosol] + Histidyl-Lysyl-Valine [cytosol]
   Genes: SLC15A1 or SLC15A2 Closed in the default model.

2999. Transport of HisMet, Extracellular
   H+ [extracellular] + Histidyl-Methionine [extracellular] -> H+ [cytosol] + Histidyl-Methionine [cytosol]
   Genes: SLC15A1 or SLC15A2 Closed in the default model.

3000. Transport of HisMetGln, Extracellular
   H+ [extracellular] + Histidyl-Methionyl-Glutamine [extracellular] -> H+ [cytosol] + Histidyl-Methionyl-Glutamine [cytosol]
   Genes: SLC15A1 or SLC15A2 Closed in the default model.

3001. Transport of HisPheArg, Extracellular
   H+ [extracellular] + Histidyl-Phenylalanyl-Arginine [extracellular] -> H+ [cytosol] + Histidyl-Phenylalanyl-Arginine [cytosol]
   Genes: SLC15A1 or SLC15A2 Closed in the default model.

3002. Transport of HisProLys, Extracellular
   H+ [extracellular] + Histidyl-Prolyl-Lysine [extracellular] -> H+ [cytosol] + Histidyl-Prolyl-Lysine [cytosol]
   Genes: SLC15A1 or SLC15A2 Closed in the default model.

3003. Transport of HisTrpHis, Extracellular
   H+ [extracellular] + Histidyl-Tryptophanyl-Histidine [extracellular] -> H+ [cytosol] + Histidyl-Tryptophanyl-Histidine [cytosol]
   Genes: SLC15A1 or SLC15A2 Closed in the default model.

3004. Transport of IleArgIle, Extracellular
   H+ [extracellular] + Isoleucyl-Arginyl-Isoleucine [extracellular] -> H+ [cytosol] + Isoleucyl-Arginyl-Isoleucine [cytosol]
   Genes: SLC15A1 or SLC15A2 Closed in the default model.

3005. Transport of IleAsnHis, Extracellular
   H+ [extracellular] + Isoleucyl-Asparaginyl-Histidine [extracellular] -> H+ [cytosol] + Isoleucyl-Asparaginyl-Histidine [cytosol]
   Genes: SLC15A1 or SLC15A2 Closed in the default model.

3006. Transport of IleAsp, Extracellular
   H+ [extracellular] + Isolecyl-Aspartate [extracellular] -> H+ [cytosol] + Isolecyl-Aspartate [cytosol]
   Genes: SLC15A1 or SLC15A2 Closed in the default model.

3007. Transport of IleGlnGlu, Extracellular
   H+ [extracellular] + Isolecyl-Glutaminyl-Glutamate [extracellular] -> H+ [cytosol] + Isolecyl-Glutaminyl-Glutamate [cytosol]
   Genes: SLC15A1 or SLC15A2 Closed in the default model.

3008. Transport of IleGlyArg, Extracellular
   H+ [extracellular] + Isolecyl-Glycyl-Arginine [extracellular] -> H+ [cytosol] + Isolecyl-Glycyl-Arginine [cytosol]
   Genes: SLC15A1 or SLC15A2 Closed in the default model.

3009. Transport of IleProLys, Extracellular
   H+ [extracellular] + Isolecyl-Prolyl-Lysine [extracellular] -> H+ [cytosol] + Isolecyl-Prolyl-Lysine [cytosol]
   Genes: SLC15A1 or SLC15A2 Closed in the default model.

3010. Transport of IleSerArg, Extracellular
   H+ [extracellular] + Isolecyl-Seryl-Arginine [extracellular] -> H+ [cytosol] + Isolecyl-Seryl-Arginine [cytosol]
   Genes: SLC15A1 or SLC15A2 Closed in the default model.

3011. Transport of IleTrptyr, Extracellular
   H+ [extracellular] + Isolecyl-Tryptophanyl-Tyrosine [extracellular] -> H+ [cytosol] + Isolecyl-Tryptophanyl-Tyrosine [cytosol]
   Genes: SLC15A1 or SLC15A2 Closed in the default model.

3012. Transport of LeuAlaArg, Extracellular
   H+ [extracellular] + Leucyl-Alanyl-Arginine [extracellular] -> H+ [cytosol] + Leucyl-Alanyl-Arginine [cytosol]
   Genes: SLC15A1 or SLC15A2 Closed in the default model.